L-tryptophan degradation V (side chain pathway) in an organism or community that the file does not name
Subsystem of Leptolyngbya_sp.O-77 (paromita98/RECONSTRUCTION-OF-GENOME-SCALE-METABOLIC-MODEL), a genome-scale metabolic model of an organism or community that the file does not name. It holds 46 reactions and 9 genes.

1. Ethanol:NAD+ oxidoreductase, EC 1.1.1.1
   NAD + Ethanol ⇌ H+ + NADH + Acetaldehyde  (cytosol)
   Genes: NZ_AP017367_1_4647411_4644808
   KEGG R00754; MetaNetX MNXR95725

2. Acetaldehyde:NAD+ oxidoreductase, EC 1.2.1.5
   H2O + NAD + Acetaldehyde → 2 H+ + NADH + Acetate  (cytosol)
   Genes: NZ_AP017367_1_1610147_1608759 or NZ_AP017367_1_2937653_2939086 or NZ_AP017367_1_3377051_3378466 or NZ_AP017367_1_3406301_3404772 or NZ_AP017367_1_834829_833447
   KEGG R00710; MetaNetX MNXR95749

3. Acetaldehyde:NADP+ oxidoreductase, EC 1.2.1.5
   H2O + NADP + Acetaldehyde → 2 H+ + NADPH + Acetate  (cytosol)
   Genes: NZ_AP017367_1_1610147_1608759 or NZ_AP017367_1_3377051_3378466 or NZ_AP017367_1_3406301_3404772 or NZ_AP017367_1_834829_833447
   KEGG R00711; MetaNetX MNXR95750

4. 3-aminopropanal:NAD+ oxidoreductase, EC 1.2.1.5
   2 H+ + NADH + beta-Alanine ⇌ H2O + NAD + 3-Aminopropanal  (cytosol)
   Genes: NZ_AP017367_1_1610147_1608759 or NZ_AP017367_1_2937653_2939086 or NZ_AP017367_1_3377051_3378466 or NZ_AP017367_1_3406301_3404772 or NZ_AP017367_1_834844_833453
   KEGG R00904; MetaNetX MNXR95748

5. Glycerol:NAD+ oxidoreductase, EC 1.1.1.1
   NAD + Glycerol ⇌ H+ + NADH + D-Glyceraldehyde  (cytosol)
   Genes: NZ_AP017367_1_4647411_4644808
   KEGG R01036; MetaNetX MNXR95709

6. Retinol:NAD+ oxidoreductase, EC 1.1.1.1
   NAD + Retinol ⇌ H+ + NADH + Retinal  (cytosol)
   Genes: NZ_AP017367_1_4647411_4644808
   KEGG R02124; MetaNetX MNXR103439

7. Propane-1,3-diol:NAD+ 1-oxidoreductase, EC 1.1.1.1
   H+ + NADH + Propanal ⇌ NAD + Optal  (cytosol)
   Genes: NZ_AP017367_1_4647411_4644808
   KEGG R02377; MetaNetX MNXR95727

8. Phenylethylalcohol:NAD+ oxidoreductase, EC 1.1.1.1
   NAD + 2-phenylethanol ⇌ H+ + NADH + alpha-Tolualdehyde  (cytosol)
   Genes: NZ_AP017367_1_4647411_4644808
   KEGG R02611; MetaNetX MNXR95722

9. Phenylacetaldehyde:NAD+ oxidoreductase, EC 1.2.1.5
   H2O + NAD + alpha-Tolualdehyde ⇌ H+ + NADH + PACT  (cytosol)
   Genes: NZ_AP017367_1_1610147_1608759 or NZ_AP017367_1_3377051_3378466 or NZ_AP017367_1_3406301_3404772 or NZ_AP017367_1_834829_833447
   KEGG R02536; MetaNetX MNXR95743

10. Aldehyde:NADP+ oxidoreductase, EC 1.2.1.5
   H2O + NADP + alpha-Tolualdehyde ⇌ H+ + NADPH + PACT  (cytosol)
   Genes: NZ_AP017367_1_1610147_1608759 or NZ_AP017367_1_3377051_3378466 or NZ_AP017367_1_3406301_3404772 or NZ_AP017367_1_834829_833447
   KEGG R02537; MetaNetX MNXR95742

11. 3,4-Dihydroxyphenylacetaldehyde:NAD+ oxidoreductase, EC 1.2.1.5
   H2O + NAD + Protocatechuatealdehyde ⇌ 2 H+ + NADH + Homoprotocatechuate  (cytosol)
   Genes: NZ_AP017367_1_1610147_1608759 or NZ_AP017367_1_2937653_2939086 or NZ_AP017367_1_3377051_3378466 or NZ_AP017367_1_3406301_3404772 or NZ_AP017367_1_834844_833453
   KEGG R03300; MetaNetX MNXR94831

12. 3,4-Dihydroxyphenylacetaldehyde:NADP+ oxidoreductase, EC 1.2.1.5
   H2O + NADP + Protocatechuatealdehyde ⇌ 2 H+ + NADPH + Homoprotocatechuate  (cytosol)
   Genes: NZ_AP017367_1_1610147_1608759 or NZ_AP017367_1_3377051_3378466 or NZ_AP017367_1_3406301_3404772 or NZ_AP017367_1_834829_833447
   KEGG R03302; MetaNetX MNXR94839

13. 4-Hydroxyphenylethanol:NAD+ oxidoreductase, EC 1.1.1.1
   NAD + Tyrosol ⇌ H+ + NADH + 4-Hydroxyphenylacetaldehyde  (cytosol)
   Genes: NZ_AP017367_1_4647411_4644808
   KEGG R04304; MetaNetX MNXR108795

14. 4-Hydroxyphenylacetaldehyde:NAD+ oxidoreductase, EC 1.2.1.5
   H2O + NAD + 4-Hydroxyphenylacetaldehyde ⇌ 2 H+ + NADH + 4-Hydroxyphenylacetate  (cytosol)
   Genes: NZ_AP017367_1_1610198_1608768 or NZ_AP017367_1_2937653_2939098 or NZ_AP017367_1_3377051_3378466 or NZ_AP017367_1_3406301_3404772 or NZ_AP017367_1_834829_833447
   MetaNetX MNXR95004

15. 4-Hydroxyphenylacetaldehyde:NADP+ oxidoreductase, EC 1.2.1.5
   H2O + NADP + 4-Hydroxyphenylacetaldehyde ⇌ 2 H+ + NADPH + 4-Hydroxyphenylacetate  (cytosol)
   Genes: NZ_AP017367_1_1610147_1608759 or NZ_AP017367_1_3377051_3378466 or NZ_AP017367_1_3406301_3404772 or NZ_AP017367_1_834829_833447
   MetaNetX MNXR95016

16. rxn03282, EC 1.1.1.1
   NAD + 5beta-Cholestane-3alpha,7alpha,26-triol ⇌ H+ + NADH + 3alpha,7alpha-Dihydroxy-5beta-cholestan-26-al  (cytosol)
   Genes: NZ_AP017367_1_4647411_4644808
   KEGG R04805; MetaNetX MNXR109129

17. 3,4-Dihydroxyphenylethyleneglycol:NAD+ oxidoreductase, EC 1.1.1.1
   NAD + 3,4-Dihydroxyphenylethyleneglycol ⇌ H+ + NADH + 3,4-Dihydroxymandelaldehyde  (cytosol)
   Genes: NZ_AP017367_1_4647411_4644808
   KEGG R04880; MetaNetX MNXR94833

18. 3,4-Dihydroxymandelaldehyde:NAD+ oxidoreductase, EC 1.2.1.5
   H2O + NAD + 3,4-Dihydroxymandelaldehyde ⇌ 2 H+ + NADH + Dihydroxymandelic acid  (cytosol)
   Genes: NZ_AP017367_1_1610147_1608759 or NZ_AP017367_1_2937653_2939086 or NZ_AP017367_1_3377051_3378466 or NZ_AP017367_1_3406301_3404772 or NZ_AP017367_1_834829_833447
   KEGG R04882; MetaNetX MNXR109188

19. 3,4-Dihydroxymandelaldehyde:NADP+ oxidoreductase, EC 1.2.1.5
   H2O + NADP + 3,4-Dihydroxymandelaldehyde ⇌ 2 H+ + NADPH + Dihydroxymandelic acid  (cytosol)
   Genes: NZ_AP017367_1_1610147_1608759 or NZ_AP017367_1_3377051_3378466 or NZ_AP017367_1_3406301_3404772 or NZ_AP017367_1_834829_833447
   KEGG R04883; MetaNetX MNXR109189

20. 3-Methoxy-4-hydroxyphenylacetaldehyde:NAD+ oxidoreductase, EC 1.2.1.5
   H2O + NAD + 3-Methoxy-4-hydroxyphenylacetaldehyde ⇌ 2 H+ + NADH + Homovanillate  (cytosol)
   Genes: NZ_AP017367_1_1610147_1608759 or NZ_AP017367_1_3377051_3378466 or NZ_AP017367_1_3406301_3404772 or NZ_AP017367_1_834829_833447
   KEGG R04888; MetaNetX MNXR109194

21. 3-Methoxy-4-hydroxyphenylacetaldehyde:NADP+ oxidoreductase, EC 1.2.1.5
   H2O + NADP + 3-Methoxy-4-hydroxyphenylacetaldehyde ⇌ 2 H+ + NADPH + Homovanillate  (cytosol)
   Genes: NZ_AP017367_1_1610147_1608759 or NZ_AP017367_1_3377051_3378466 or NZ_AP017367_1_3406301_3404772 or NZ_AP017367_1_834829_833447
   KEGG R04889; MetaNetX MNXR109195

22. 3-Methoxy-4-hydroxyphenylglycolaldehyde:NAD+ oxidoreductase, EC 1.2.1.5
   H2O + NAD + 3-Methoxy-4-hydroxyphenylglycolaldehyde ⇌ 2 H+ + NADH + Vanillylmandelic acid  (cytosol)
   Genes: NZ_AP017367_1_1610147_1608759 or NZ_AP017367_1_2937653_2939086 or NZ_AP017367_1_3377051_3378466 or NZ_AP017367_1_3406301_3404772 or NZ_AP017367_1_834829_833447
   KEGG R04891; MetaNetX MNXR109196

23. 3-Methoxy-4-hydroxyphenylglycolaldehyde:NADP+ oxidoreductase, EC 1.2.1.5
   H2O + NADP + 3-Methoxy-4-hydroxyphenylglycolaldehyde ⇌ 2 H+ + NADPH + Vanillylmandelic acid  (cytosol)
   Genes: NZ_AP017367_1_1610147_1608759 or NZ_AP017367_1_3377051_3378466 or NZ_AP017367_1_3406301_3404772 or NZ_AP017367_1_834829_833447
   KEGG R04892; MetaNetX MNXR109197

24. 3-Methylimidazole acetaldehyde:NAD+ oxidoreductase, EC 1.2.1.5
   H2O + NAD + Methylimidazoleacetaldehyde ⇌ 2 H+ + NADH + Methylimidazoleacetate  (cytosol)
   Genes: NZ_AP017367_1_1610147_1608759 or NZ_AP017367_1_3377051_3378466 or NZ_AP017367_1_3406301_3404772 or NZ_AP017367_1_834829_833447
   KEGG R04996; MetaNetX MNXR109276

25. 3-Methylbutanol:NAD(P) oxidoreductase, EC 1.1.1.1
   NAD + Isoamyl alcohol ⇌ H+ + NADH + 3-Methylbutanal  (cytosol)
   Genes: NZ_AP017367_1_4647411_4644808
   MetaNetX MNXR95720

26. 1-hydroxymethylnaphthalene:NAD+ oxidoreductase, EC 1.1.1.1
   NAD + 1-Naphthalenemethanol ⇌ H+ + NADH + 1-Naphthaldehyde  (cytosol)
   Genes: NZ_AP017367_1_4647411_4644808
   KEGG R06917; MetaNetX MNXR110642

27. (2-naphthyl)methanol:NAD+ oxidoreductase, EC 1.1.1.1
   NAD + (2-Naphthyl)methanol ⇌ H+ + NADH + 2-Naphthaldehyde  (cytosol)
   Genes: NZ_AP017367_1_4647411_4644808
   KEGG R06927; MetaNetX MNXR110652

28. Chloral:NAD(P)+ oxidoreductase, EC 1.2.1.5
   NAD + Chloral hydrate → 2 H+ + NADH + Trichloroacetate  (cytosol)
   Genes: NZ_AP017367_1_1610147_1608759 or NZ_AP017367_1_3377051_3378466 or NZ_AP017367_1_3406301_3404772 or NZ_AP017367_1_834829_833447
   KEGG R07104; MetaNetX MNXR110812

29. Trichloroethanol:NAD+ oxidoreductase, EC 1.1.1.1
   H+ + NADH + Chloral hydrate → H2O + NAD + Trichloroethanol  (cytosol)
   Genes: NZ_AP017367_1_4647411_4644808
   KEGG R07105; MetaNetX MNXR110813

30. aldehyde dehydrogenase [NAD(P)+], EC 1.2.1.5
   H2O + NAD + Butanal → 2 H+ + NADH + Butyrate  (cytosol)
   Genes: NZ_AP017367_1_1610147_1608759 or NZ_AP017367_1_3377051_3378466 or NZ_AP017367_1_3406301_3404772 or NZ_AP017367_1_834829_833447

31. aldehyde dehydrogenase (indole-3-acetaldehyde, NADP), mitochondrial, EC 1.2.1.5
   H2O + NADP + Indoleacetaldehyde ⇌ 2 H+ + NADPH + Indoleacetate  (cytosol)
   Genes: NZ_AP017367_1_1610147_1608759 or NZ_AP017367_1_3377051_3378466 or NZ_AP017367_1_3406301_3404772 or NZ_AP017367_1_834829_833447

32. aldehyde dehydrogenase [NAD(P)+], EC 1.2.1.5
   H2O + NAD + Decanal ⇌ 2 H+ + NADH + Decanoate  (cytosol)
   Genes: NZ_AP017367_1_1610147_1608759 or NZ_AP017367_1_3377051_3378466 or NZ_AP017367_1_3406301_3404772 or NZ_AP017367_1_834829_833447
   MetaNetX MNXR120268

33. aldehyde dehydrogenase [NAD(P)+], EC 1.2.1.5
   H2O + NAD + Dodecanal ⇌ 2 H+ + NADH + ddca  (cytosol)
   Genes: NZ_AP017367_1_1610147_1608759 or NZ_AP017367_1_3377051_3378466 or NZ_AP017367_1_3406301_3404772 or NZ_AP017367_1_834829_833447
   MetaNetX MNXR120269

34. aldehyde dehydrogenase [NAD(P)+], EC 1.2.1.5
   H2O + NAD + tetradecanal ⇌ 2 H+ + NADH + Myristic acid  (cytosol)
   Genes: NZ_AP017367_1_1610147_1608759 or NZ_AP017367_1_3377051_3378466 or NZ_AP017367_1_3406301_3404772 or NZ_AP017367_1_834829_833447

35. aldehyde dehydrogenase [NAD(P)+], EC 1.2.1.5
   H2O + NAD + pentanal ⇌ 2 H+ + NADH + Valerate  (cytosol)
   Genes: NZ_AP017367_1_1610147_1608759 or NZ_AP017367_1_3377051_3378466 or NZ_AP017367_1_3406301_3404772 or NZ_AP017367_1_834829_833447

36. aldehyde dehydrogenase [NAD(P)+], EC 1.2.1.5
   H2O + NAD + hexanal ⇌ 2 H+ + NADH + Hexanoate  (cytosol)
   Genes: NZ_AP017367_1_1610147_1608759 or NZ_AP017367_1_3377051_3378466 or NZ_AP017367_1_3406301_3404772 or NZ_AP017367_1_834829_833447

37. aldehyde dehydrogenase [NAD(P)+], EC 1.2.1.5
   H2O + NAD + Heptanal ⇌ 2 H+ + NADH + HPA  (cytosol)
   Genes: NZ_AP017367_1_1610147_1608759 or NZ_AP017367_1_3377051_3378466 or NZ_AP017367_1_3406301_3404772 or NZ_AP017367_1_834829_833447

38. aldehyde dehydrogenase [NAD(P)+], EC 1.2.1.5
   H2O + NAD + nonanal ⇌ 2 H+ + NADH + Nonanoate  (cytosol)
   Genes: NZ_AP017367_1_1610147_1608759 or NZ_AP017367_1_3377051_3378466 or NZ_AP017367_1_3406301_3404772 or NZ_AP017367_1_834829_833447

39. alcophosphamide:NAD+ oxidoreductase, EC 1.1.1.1
   H+ + NADH + Aldophosphamide ⇌ NAD + Alcophosphamide  (cytosol)
   Genes: NZ_AP017367_1_4647411_4644808
   KEGG R08281; MetaNetX MNXR111836

40. carboxyphosphamide:NAD+ oxidoreductase, EC 1.2.1.5
   H2O + NAD + Aldophosphamide ⇌ 2 H+ + NADH + Carboxyphosphamide  (cytosol)
   Genes: NZ_AP017367_1_1610147_1608759 or NZ_AP017367_1_3377051_3378466 or NZ_AP017367_1_3406301_3404772 or NZ_AP017367_1_834829_833447
   KEGG R08282; MetaNetX MNXR111837

41. carboxyphosphamide:NADP+ oxidoreductase, EC 1.2.1.5
   H2O + NADP + Aldophosphamide ⇌ 2 H+ + NADPH + Carboxyphosphamide  (cytosol)
   Genes: NZ_AP017367_1_1610147_1608759 or NZ_AP017367_1_3377051_3378466 or NZ_AP017367_1_3406301_3404772 or NZ_AP017367_1_834829_833447
   KEGG R08283; MetaNetX MNXR111838

42. 2-phenyl-1,3-propanediol monocarbamate:NAD+ oxidoreductase, EC 1.1.1.1
   NAD + 2-Phenyl-1,3-propanediol monocarbamate ⇌ H+ + NADH + 3-Carbamoyl-2-phenylpropionaldehyde  (cytosol)
   Genes: NZ_AP017367_1_4647411_4644808
   KEGG R08306; MetaNetX MNXR111858

43. 3-carbamoyl-2-phenylpropionaldehyde:NAD+ oxidoreductase, EC 1.2.1.5
   H2O + NAD + 3-Carbamoyl-2-phenylpropionaldehyde ⇌ 2 H+ + NADH + 3-Carbamoyl-2-phenylpropionic acid  (cytosol)
   Genes: NZ_AP017367_1_1610147_1608759 or NZ_AP017367_1_3377051_3378466 or NZ_AP017367_1_3406301_3404772 or NZ_AP017367_1_834829_833447
   KEGG R08307; MetaNetX MNXR111859

44. 4-hydroxy-5-phenyltetrahydro-1,3-oxazin-2-one:NAD+ oxidoreductase, EC 1.1.1.1
   NAD + 4-Hydroxy-5-phenyltetrahydro-1,3-oxazin-2-one ⇌ H+ + NADH + 5-Phenyl-1,3-oxazinane-2,4-dione  (cytosol)
   Genes: NZ_AP017367_1_4647411_4644808
   KEGG R08310; MetaNetX MNXR111862

45. trans-3-Chloro-2-propene-1-ol:NAD+ oxidoreductase, EC 1.1.1.1
   NAD + trans-3-Chloro-2-propene-1-ol ⇌ H+ + NADH + 3-Chloroallyl aldehyde  (cytosol)
   Genes: NZ_AP017367_1_4647411_4644808
   KEGG R05233; MetaNetX MNXR109409

46. cis-3-Chloro-2-propene-1-ol:NAD+ oxidoreductase, EC 1.1.1.1
   NAD + cis-3-Chloro-2-propene-1-ol ⇌ H+ + NADH + cis-3-Chloroallyl aldehyde  (cytosol)
   Genes: NZ_AP017367_1_4647411_4644808
   KEGG R05234; MetaNetX MNXR109410